AGORA2 Photobacterium damselae Phdp Wu 1: Glycolysis/gluconeogenesis
Organism: Photobacterium damselae Phdp Wu 1
30 reactions and 29 genes.
Reactions are grouped by the subsystem they have in other AGORA2 strains.

1. 6-phospho-beta-glucosidase, EC 3.2.1.86
   Water + Salicin 6-phosphate => 2-(Hydroxymethyl)phenol + D-Glucose 6-phosphate  (cytoplasm)
   Genes: BST98_RS15775

2. alpha-D-Glucose 6-phosphate ketol-isomerase, EC 5.3.1.9
   D-Glucose 6-phosphate <=> beta-D-glucose 6-phosphate  (cytoplasm)
   Genes: BST98_RS13155

3. beta-D-Glucose 6-phosphate ketol-isomerase, EC 5.3.1.9
   beta-D-glucose 6-phosphate <=> D-Fructose 6-phosphate  (cytoplasm)
   Genes: BST98_RS13155

4. Phosphofructokinase, EC 2.7.1.11
   ATP + D-Fructose 6-phosphate => ADP + D-Fructose 1,6-bisphosphate + proton  (cytoplasm)
   Genes: BST98_RS00830

5. Fructose-Bisphosphate Aldolase, EC 4.1.2.13
   D-Fructose 1,6-bisphosphate <=> Dihydroxyacetone phosphate + Glyceraldehyde 3-phosphate  (cytoplasm)
   Genes: BST98_RS02345

6. Triose-Phosphate Isomerase, EC 5.3.1.1
   Dihydroxyacetone phosphate <=> Glyceraldehyde 3-phosphate  (cytoplasm)
   Genes: BST98_RS00835

7. Glyceraldehyde-3-Phosphate Dehydrogenase, EC 1.2.1.12, 1.2.1.59
   Glyceraldehyde 3-phosphate + Nicotinamide adenine dinucleotide + hydrogenphosphate <=> 3-Phospho-D-glyceroyl phosphate + proton + Nicotinamide adenine dinucleotide - reduced  (cytoplasm)
   Genes: BST98_RS08425 or BST98_RS04580

8. Acylphosphatase, EC 3.6.1.7
   3-Phospho-D-glyceroyl phosphate + Water => 3-Phospho-D-glycerate + proton + hydrogenphosphate  (cytoplasm)
   Genes: BST98_RS08370

9. Phosphoglycerate Kinase, EC 2.7.2.3
   3-Phospho-D-glycerate + ATP <=> 3-Phospho-D-glyceroyl phosphate + ADP  (cytoplasm)
   Genes: BST98_RS02340

10. Phosphoglycerate Mutase, EC 5.4.2.1, 5.4.2.11, 5.4.2.12
   D-Glycerate 2-phosphate <=> 3-Phospho-D-glycerate  (cytoplasm)
   Genes: BST98_RS00785

11. Fructose-Bisphosphatase, EC 3.1.3.11
   D-Fructose 1,6-bisphosphate + Water => D-Fructose 6-phosphate + hydrogenphosphate  (cytoplasm)
   Genes: BST98_RS00855 or BST98_RS12910

12. Glucose-6-Phosphate Isomerase, EC 5.3.1.9
   D-Glucose 6-phosphate <=> D-Fructose 6-phosphate  (cytoplasm)
   Genes: BST98_RS13155

13. Phosphoglucomutase, EC 5.4.2.2, 5.4.2.5, 5.4.2.8
   D-Glucose 1-phosphate <=> D-Glucose 6-phosphate  (cytoplasm)
   Genes: BST98_RS09980

14. Salicin 6 phosphate glucohydrolase, EC 3.2.1.86
   Water + Salicin 6-phosphate => 2-(Hydroxymethyl)phenol + beta-D-glucose 6-phosphate  (cytoplasm)
   Genes: BST98_RS15775

15. Arbutin 6-phosphate glucohydrolase, EC 3.2.1.86
   Arbutin 6-phosphate + Water => D-Glucose 6-phosphate + Hydroquinone  (cytoplasm)
   Genes: BST98_RS15775

16. Arbutin 6-phosphate glucohydrolase, EC 3.2.1.86
   Arbutin 6-phosphate + Water => beta-D-glucose 6-phosphate + Hydroquinone  (cytoplasm)
   Genes: BST98_RS15775

17. Acetyl Coenzyme A Synthetase, EC 6.2.1.1
   Acetate + ATP + Coenzyme A => Acetyl-CoA + AMP + Diphosphate  (cytoplasm)
   Genes: BST98_RS13535

18. pyruvate dehydrogenase (dihydrolipoamide) reversible, EC 2.3.1.12
   S-Acetyldihydrolipoamide + Coenzyme A <=> Acetyl-CoA + dihydrolipoamide  (cytoplasm)
   Genes: BST98_RS01990

19. pyruvate dehydrogenase (dihydrolipoamide dehydrogenase), EC 1.8.1.4
   dihydrolipoamide + Nicotinamide adenine dinucleotide => proton + lipoamide + Nicotinamide adenine dinucleotide - reduced  (cytoplasm)
   Genes: BST98_RS00960 or BST98_RS01995 or BST98_RS01995

20. alcohol dehydrogenase (ethanol), EC 1.1.1.1, 1.1.1.71
   Ethanol + Nicotinamide adenine dinucleotide <=> Acetaldehyde + proton + Nicotinamide adenine dinucleotide - reduced  (cytoplasm)
   Genes: BST98_RS09370 or BST98_RS14335 or BST98_RS09685

21. 6-phospho-beta-glucosidase, EC 3.2.1.86
   6-Phospho-beta-D-glucosyl-(1,4)-D-glucose + Water => D-Glucose 6-phosphate + D-glucose  (cytoplasm)
   Genes: BST98_RS15775

22. aldose 1-epimerase (glucose), reversible, EC 5.1.3.3
   beta D-glucose <=> D-glucose  (cytoplasm)
   Genes: BST98_RS19095

23. Hexokinase (D-Glucose:ATP), EC 2.7.1.1, 2.7.1.2
   ATP + D-glucose => ADP + D-Glucose 6-phosphate + proton  (cytoplasm)

24. Enolase, EC 4.2.1.11
   D-Glycerate 2-phosphate <=> Water + Phosphoenolpyruvate  (cytoplasm)
   Genes: BST98_RS02545

25. Pyruvate Kinase, EC 2.7.1.40
   ADP + proton + Phosphoenolpyruvate => ATP + Pyruvate  (cytoplasm)
   Genes: BST98_RS06060 or BST98_RS12715

26. L-Lactate Dehydrogenase, EC 1.1.1.27
   L-lactate + Nicotinamide adenine dinucleotide <=> proton + Nicotinamide adenine dinucleotide - reduced + Pyruvate  (cytoplasm)
   Genes: BST98_RS18440

27. phosphoenolpyruvate synthase, EC 2.7.9.2
   ATP + Water + Pyruvate => AMP + 2 proton + Phosphoenolpyruvate + hydrogenphosphate  (cytoplasm)
   Genes: BST98_RS16140 or BST98_RS06705

28. fructose-1-phosphate kinase, EC 2.7.1.56
   ATP + D-Fructose 1-phosphate => ADP + D-Fructose 1,6-bisphosphate + proton  (cytoplasm)
   Genes: unknown gene and BST98_RS06720

29. glucose-1-phosphate adenylyltransferase, EC 2.7.7.27
   ATP + D-Glucose 1-phosphate + proton => ADP alpha-D-glucoside(2-) + Diphosphate  (cytoplasm)
   Genes: unknown gene and BST98_RS18075

30. Phosphofructokinase, EC 2.7.1.11
   ATP + D-Tagatose 6-phosphate => ADP + proton + D-Tagatose 1,6-biphosphate  (cytoplasm)
   Genes: (BST98_RS06720 and unknown gene) or BST98_RS00830